MEint1953 (celawson87/reverseEcology): Porphyrin and chlorophyll metabolism
Organism: an organism or community that the file does not name
13 reactions and 13 genes.
The model file names no subsystems; reactions are grouped by the subsystem or pathway that their identifiers have in BiGG, VMH, KEGG or MetaCyc, so a group may be only a fragment of its pathway.

1. 5-Aminolevulinate hydro-lyase(adding 5-aminolevulinate and, EC 4.2.1.24
   2 5-Aminolevulinate -> H+ + Porphobilinogen + 2 H2O  (cytosol)
   Genes: MEint1953_CDS_2995

2. Porphobilinogen ammonia-lyase (polymerizing), EC 2.5.1.61, 4.3.1.8
   H2O + 4 Porphobilinogen -> Hydroxymethylbilane + 4 NH3  (cytosol)
   Genes: MEint1953_CDS_4028

3. Uroporphyrinogen I carboxy-lyase, EC 4.1.1.37
   4 H+ + UroporphyrinogenI <-> CoproporphyrinogenI + 4 CO2  (cytosol)
   Genes: MEint1953_CDS_2550

4. S-Adenosyl-L-methionine:uroporphyrin-III C-methyltransferase, EC 2.1.1.107
   2 S-Adenosyl-L-methionine + UroporphyrinogenIII <-> Precorrin 2 + 2 H+ + 2 S-Adenosyl-homocysteine  (cytosol)
   Genes: MEint1953_CDS_2879 or MEint1953_CDS_4007

5. S-Adenosyl-L-methionine:uroporphyrin-III C-methyltransferase, EC 1.3.1.76
   Precorrin 2 + NAD <-> H+ + NADH + Sirohydrochlorin  (cytosol)
   Genes: MEint1953_CDS_2879 or MEint1953_CDS_4007

6. (S)-4-Amino-5-oxopentanoate 4,5-aminomutase, EC 5.4.3.8
   5-Aminolevulinate <-> L-Glutamate1-semialdehyde  (cytosol)
   Genes: MEint1953_CDS_2994

7. L-glutamate-semialdehyde: NADP+, EC 1.2.1.70
   H+ + NADPH + L-Glutamyl-tRNA-Glu <-> L-Glutamate1-semialdehyde + NADP + tRNA-Glu  (cytosol)
   Genes: MEint1953_CDS_4029

8. Fe(II):oxygen oxidoreductase, EC 1.16.3.1
   4 H+ + O2 + 4 Fe2+ <-> 4 fe3 + 2 H2O  (cytosol)
   Genes: MEint1953_CDS_3951

9. Uroporphyrinogen-III carboxy-lyase, EC 4.1.1.37
   UroporphyrinogenIII + 4 H+ <-> CoproporphyrinogenIII + 4 CO2  (cytosol)
   Genes: MEint1953_CDS_2550

10. Coproporphyrinogen:oxygen oxidoreductase(decarboxylating), EC 1.3.3.3
   2 H+ + O2 + CoproporphyrinogenIII <-> 2 H2O + 2 CO2 + ProtoporphyrinogenIX  (cytosol)
   Genes: MEint1953_CDS_3057

11. Protoporphyrinogen-IX:oxygen oxidoreductase, EC 1.3.3.4
   2 ProtoporphyrinogenIX + 3 O2 <-> 6 H2O + 2 Protoporphyrin  (cytosol)
   Genes: MEint1953_CDS_2548 or MEint1953_CDS_3717

12. Protoporphyrin ferro-lyase, EC 4.99.1.1
   Protoporphyrin + Fe2+ <-> Heme + 2 H+  (cytosol)
   Genes: MEint1953_CDS_2549

13. Heme O synthase, EC 2.5.1.-
   Heme + Farnesyldiphosphate + H2O <-> PPi + hemeO  (cytosol)
   Genes: MEint1953_CDS_3988